# Cardiolipin Biosynthesis CL(i-14:0/i-17:0/i-13:0/a-21:0) (SMP0063358, PW064317)

Organism: Homo sapiens
Category: Disease

## Steps
1. NADH + Dihydroxyacetone phosphate + Hydrogen Ion => NAD + Glycerol 3-phosphate; catalysed by Glycerol-3-phosphate dehydrogenase [NAD(+)], cytoplasmic (GPD1)
2. Isotetradecanoyl-CoA + Glycerol 3-phosphate => Coenzyme A + LPA(i-14:0/0:0); catalysed by Glycerol-3-phosphate acyltransferase 1, mitochondrial (GPAM)
3. LPA(i-14:0/0:0) + Isoheptadecanoyl-CoA => Coenzyme A + PA(i-14:0/i-17:0); catalysed by 1-acyl-sn-glycerol-3-phosphate acyltransferase epsilon (AGPAT5)
4. Cytidine triphosphate + PA(i-14:0/i-17:0) => CDP-DG(i-14:0/i-17:0) + Pyrophosphate; catalysed by Phosphatidate cytidylyltransferase 2 (CDS2); EC 2.7.7.41
5. CDP-DG(i-14:0/i-17:0) + Glycerol 3-phosphate => Cytidine monophosphate + PGP(i-14:0/i-17:0); catalysed by CDP-diacylglycerol--glycerol-3-phosphate 3-phosphatidyltransferase, mitochondrial (PGS1); EC 2.7.8.5
6. PGP(i-14:0/i-17:0) + Water => PG(i-14:0/i-17:0) + Phosphate; catalysed by Phosphatidylglycerophosphatase and protein-tyrosine phosphatase 1 (PTPMT1)
7. PG(i-14:0/i-17:0) + CDP-DG(i-13:0/a-21:0) => Cytidine monophosphate + CL(i-14:0/i-17:0/i-13:0/a-21:0); catalysed by Cardiolipin synthase (CRLS1)

## Linked pathways
Glycolysis via Dihydroxyacetone phosphate

## Proteins
Phosphatidate cytidylyltransferase 2 (CDS2, O95674); Cardiolipin synthase (CRLS1, Q9UJA2); CDP-diacylglycerol--glycerol-3-phosphate 3-phosphatidyltransferase, mitochondrial (PGS1, Q32NB8); Glycerol-3-phosphate acyltransferase 1, mitochondrial (GPAM, Q9HCL2); Glycerol-3-phosphate dehydrogenase [NAD(+)], cytoplasmic (GPD1, P21695); Phosphatidylglycerophosphatase and protein-tyrosine phosphatase 1 (PTPMT1, Q8WUK0); 1-acyl-sn-glycerol-3-phosphate acyltransferase epsilon (AGPAT5, Q9NUQ2)

## Metabolites
CDP-DG(i-13:0/a-21:0); CDP-DG(i-14:0/i-17:0); CL(i-14:0/i-17:0/i-13:0/a-21:0); Coenzyme A; Cytidine monophosphate; Cytidine triphosphate; Dihydroxyacetone phosphate; Glycerol 3-phosphate; Hydrogen Ion; Isoheptadecanoyl-CoA; Isotetradecanoyl-CoA; LPA(i-14:0/0:0); NAD; NADH; PA(i-14:0/i-17:0); PG(i-14:0/i-17:0); PGP(i-14:0/i-17:0); Phosphate; Pyrophosphate; Water

## Description
Cardiolipin (CL) is an important component of the inner mitochondrial membrane where it constitutes about 20% of the total lipid composition. It is essential for the optimal function of numerous enzymes that are involved in mitochondrial energy metabolism. (Wikipedia) Cardiolipin biosynthesis occurs mainly in the mitochondria, but there also exists an alternative synthesis route for CDP-diacylglycerol that takes place in the endoplasmic reticulum. This second route may supplement this pathway. All membrane-localized enzymes are coloured dark green in the image. First, dihydroxyacetone phosphate (or glycerone phosphate) from glycolysis is used by the cytosolic enzyme glycerol-3-phosphate dehydrogenase [NAD(+)] to synthesize sn-glycerol 3-phosphate. Second, the mitochondrial outer membrane enzyme glycerol-3-phosphate acyltransferase esterifies an acyl-group to the sn-1 position of sn-glycerol 3-phosphate to form 1-acyl-sn-glycerol 3-phosphate (lysophosphatidic acid or LPA). Third, the enzyme 1-acyl-sn-glycerol-3-phosphate acyltransferase converts LPA into phosphatidic acid (PA or 1,2-diacyl-sn-glycerol 3-phosphate) by esterifying an acyl-group to the sn-2 position of the glycerol backbone. PA is then transferred to the inner mitochondrial membrane to continue cardiolipin synthesis. Fourth, magnesium-dependent phosphatidate cytidylyltransferase catalyzes the conversion of PA into CDP-diacylglycerol. Fifth, CDP-diacylglycerol--glycerol-3-phosphate 3-phosphatidyltransferase synthesizes phosphatidylglycerophosphate (PGP). Sixth, phosphatidylglycerophosphatase and protein-tyrosine phosphatase dephosphorylates PGP to form phosphatidylglycerol (PG). Last, cardiolipin synthase catalyzes the synthesis of cardiolipin by transferring a phosphatidyl group from a second CDP-diacylglycerol to PG. It requires a divalent metal cation cofactor. Newly synthesized cardiolipins undergo remodeling, a process carried out by the enzyme tafazzin. A mutated tafazzin gene disrupts this post-synthetic remodeling and causes Barth syndrome (BTHS), an X-linked human disease (PMID: 16973164). BTHS patients seem to lack acyl specificity and consequently, many potential cardiolipin species can exist (PMID: 16226238).

## References
PMID 16678169, PMID 21173190, PMID 22409430, PMID 18238778, PMID 16460752, PMID 24549054, PMID 7772607, PMID 14702039, PMID 17974005